A KEGG organism pathway
Organism: Microbacterium sp. PAMC 28756 (Prokaryotes > Bacteria > Actinomycetota > Microbacterium)
Genes are placed on KEGG's reference pathway by orthology. The organism may not use every step.

[Reaction sequence 1]
1) 5-(2-Hydroxyethyl)-4-methylthiazole => 4-Methyl-5-(2-phosphooxyethyl)thiazole. ATP + 5-(2-Hydroxyethyl)-4-methylthiazole <=> ADP + 4-Methyl-5-(2-phosphooxyethyl)thiazole (R04448, EC 2.7.1.50). Catalysed by hydroxyethylthiazole kinase: AXH82_00375.
2) New starting compound: 4-Amino-5-hydroxymethyl-2-methylpyrimidine => 4-Amino-2-methyl-5-(phosphooxymethyl)pyrimidine. ATP + 4-Amino-5-hydroxymethyl-2-methylpyrimidine <=> ADP + 4-Amino-2-methyl-5-(phosphooxymethyl)pyrimidine (R03471, EC 2.7.1.49). Catalysed by hydroxymethylpyrimidine kinase / phosphomethylpyrimidine kinase / thiamine-phosphate diphosphorylase: AXH82_00370.
3) 4-Amino-2-methyl-5-(phosphooxymethyl)pyrimidine => 4-Amino-5-hydroxymethyl-2-methylpyrimidine diphosphate. ATP + 4-Amino-2-methyl-5-(phosphooxymethyl)pyrimidine <=> ADP + 4-Amino-5-hydroxymethyl-2-methylpyrimidine diphosphate (R04509, EC 2.7.4.7). Catalysed by hydroxymethylpyrimidine kinase / phosphomethylpyrimidine kinase / thiamine-phosphate diphosphorylase: AXH82_00370.
4) 4-Amino-5-hydroxymethyl-2-methylpyrimidine diphosphate + 4-Methyl-5-(2-phosphooxyethyl)thiazole => Thiamin monophosphate. 4-Amino-5-hydroxymethyl-2-methylpyrimidine diphosphate + 4-Methyl-5-(2-phosphooxyethyl)thiazole <=> Diphosphate + Thiamin monophosphate (R03223, EC 2.5.1.3). Catalysed by hydroxymethylpyrimidine kinase / phosphomethylpyrimidine kinase / thiamine-phosphate diphosphorylase: AXH82_00370.

[Further reactions]
  4-Amino-5-hydroxymethyl-2-methylpyrimidine diphosphate + 2-(2-Carboxy-4-methylthiazol-5-yl)ethyl phosphate => Thiamin monophosphate. 4-Amino-5-hydroxymethyl-2-methylpyrimidine diphosphate + 2-(2-Carboxy-4-methylthiazol-5-yl)ethyl phosphate <=> Thiamin monophosphate + Diphosphate + CO2 (R10712, EC 2.5.1.3). Catalysed by hydroxymethylpyrimidine kinase / phosphomethylpyrimidine kinase / thiamine-phosphate diphosphorylase: AXH82_00370.
  Thiamin monophosphate => Thiamin diphosphate. ATP + Thiamin monophosphate <=> ADP + Thiamin diphosphate (R00617, EC 2.7.4.16). Catalysed by thiamine-monophosphate kinase: AXH82_14045.
  Thiamin monophosphate => Thiamine. Thiamin monophosphate + H2O <=> Thiamine + Orthophosphate (R02135, EC 3.1.3.100). Catalysed by ribosome biogenesis GTPase / thiamine phosphate phosphatase: AXH82_12735.
  Thiamin diphosphate => Thiamin monophosphate. Thiamin diphosphate + H2O <=> Thiamin monophosphate + Orthophosphate (R00615, EC 3.6.1.-). Catalysed by ribosome biogenesis GTPase / thiamine phosphate phosphatase: AXH82_12735.
  Thiamin diphosphate => Thiamin triphosphate. Thiamin diphosphate + ADP <=> Thiamin triphosphate + AMP (R11319, EC 2.7.4.3). Catalysed by adenylate kinase: AXH82_02885.
  D-Glyceraldehyde 3-phosphate + Pyruvate => 1-Deoxy-D-xylulose 5-phosphate. Pyruvate + D-Glyceraldehyde 3-phosphate <=> 1-Deoxy-D-xylulose 5-phosphate + CO2 (R05636, EC 2.2.1.7). Catalysed by 1-deoxy-D-xylulose-5-phosphate synthase: AXH82_15360.
  [Enzyme]-cysteine + L-Cysteine => [Enzyme]-S-sulfanylcysteine. [Enzyme]-cysteine + L-Cysteine <=> [Enzyme]-S-sulfanylcysteine + L-Alanine (R07460, EC 2.8.1.7). Catalysed by cysteine desulfurase: AXH82_14340, AXH82_12040.

The pathway described above: Thiamine metabolism - Microbacterium sp. PAMC 28756
KEGG pathway mip00730
Class: Metabolism > Metabolism of cofactors and vitamins

[Modules complete in this genome]
  Thiamine salvage pathway, HMP/HET => TMP (M00899)
